biotin biosynthesis I in Clostridium sp. CAG:389
Subsystem of 1262801.0 (lanl/friendlyNets), a genome-scale metabolic model of Clostridium sp. CAG:389. It holds 9 reactions and 5 genes.
The model file names no subsystems; reactions are grouped by the subsystem or pathway that their identifiers have in BiGG, VMH, KEGG or MetaCyc, so a group may be only a fragment of its pathway.

- S-Adenosyl-L-methionine + Malonyl-acyl-carrierprotein- => S-Adenosyl-homocysteine + Malonyl-acp-methyl-ester in the cytosol. rxn41452_c0 (EC 2.1.1.197), no gene assigned.
- Malonyl-acp-methyl-ester + Malonyl-acyl-carrierprotein- <=> CO2 + ACP + 3-Ketoglutaryl-ACP-methyl-ester in the cytosol. 3-oxo-glutaryl-[acp] methyl ester synthase, encoded by CDE90834.1.
- 3-Ketoglutaryl-ACP-methyl-ester + NADPH + H+ <=> 3-Hydroxyglutaryl-ACP-methyl-ester + NADP in the cytosol. 3-oxo-glutaryl-[acp] methyl ester reductase (EC 1.1.1.100), encoded by CDE90833.1.
- 3-Hydroxyglutaryl-ACP-methyl-ester => H2O + Enoylglutaryl-ACP-methyl-esters in the cytosol. RXN-11477 (EC 4.2.1.59), encoded by CDE90836.1.
- Enoylglutaryl-ACP-methyl-esters + NADPH + H+ <=> Glutaryl-ACP-methyl-esters + NADP in the cytosol. RXN-11478 (EC 1.3.1.10), encoded by CDE90841.1.
- Malonyl-acyl-carrierprotein- + Glutaryl-ACP-methyl-esters => CO2 + ACP + 3-Ketopimeloyl-ACP-methyl-esters in the cytosol. RXN-11479 (EC 2.3.1.41), no gene assigned.
- 3-Ketopimeloyl-ACP-methyl-esters + NADPH + H+ <=> NADP + 3-hydroxypimeloyl-ACP-methyl-esters in the cytosol. 3-oxo-pimeloyl-[acp] methyl ester reductase (EC 1.1.1.100), encoded by CDE90833.1 or CDE90640.1.
- 3-hydroxypimeloyl-ACP-methyl-esters => H2O + Enoylpimeloyl-ACP-methyl-esters in the cytosol. RXN-11481 (EC 4.2.1.59), encoded by CDE90836.1.
- Enoylpimeloyl-ACP-methyl-esters + NADPH + H+ <=> O-[S-(6-methoxycarbonylhexanoyl)pantetheine-4'-phosphoryl]-L-serine(1-) residue + NADP in the cytosol. RXN-11482 (EC 1.3.1.10), encoded by CDE90841.1.

Genes: CDE90833.1, CDE90841.1, CDE90836.1, CDE90834.1, CDE90640.1